Nucleotide Salvage Pathway in Streptomyces coelicolor A3(2)
Subsystem of iKS1317_legacy (sulheim/iKS1317), a genome-scale metabolic model of Streptomyces coelicolor A3(2). It holds 76 reactions and 50 genes.
The model file names no subsystems; reactions are grouped by the subsystem or pathway that their identifiers have in BiGG, VMH, KEGG or MetaCyc, so a group may be only a fragment of its pathway.

- H+ + H2O + Adenosine => Inosine + Ammonium in the cytoplasm. Adenosine deaminase (EC 3.5.4.4), encoded by SCO2546 or SCO4644 or SCO4901 or SCO5662 or SCO7268.
- H2O + Inosine => D-Ribose + Hypoxanthine in the cytoplasm. Inosine hydrolase (EC 3.2.2.1, 3.2.2.2, 3.2.2.8), encoded by SCO3779.
- Nicotinamide adenine dinucleotide + H2O + Hypoxanthine => Xanthine + H+ + Nicotinamide adenine dinucleotide - reduced in the cytoplasm. hypoxanthine dehydrogenase (EC 1.17.1.4), encoded by (SCO4971 and SCO4972) or (SCO0689 and SCO0690 and SCO0691) or (SCO1132 and SCO1133 and SCO1134).
- Phosphate + Xanthosine <=> alpha-D-Ribose 1-phosphate + Xanthine in the cytoplasm. purine-nucleoside phosphorylase (Xanthosine) (EC 2.4.2.-, 2.4.2.1), encoded by SCO4917.
- Phosphate + Adenosine <=> alpha-D-Ribose 1-phosphate + Adenine in the cytoplasm. purine-nucleoside phosphorylase (Adenosine) (EC 2.4.2.1), encoded by SCO4917.
- Adenine + 5-Phospho-alpha-D-ribose 1-diphosphate => Diphosphate + AMP in the cytoplasm. adenine phosphoribosyltransferase (EC 2.4.2.7, 2.4.2.8), encoded by SCO1514.
- Phosphate + Deoxyadenosine <=> Adenine + 2-Deoxy-D-ribose 1-phosphate in the cytoplasm. purine-nucleoside phosphorylase (Deoxyadenosine) (EC 2.4.2.1), encoded by SCO4917.
- Deoxyuridine + Phosphate <=> 2-Deoxy-D-ribose 1-phosphate + Uracil in the cytoplasm. deoxyuridine phosphorylase (EC 2.4.2.1, 2.4.2.2, 2.4.2.3), encoded by SCO4917 or SCO4890.
- Phosphate + Deoxyguanosine <=> 2-Deoxy-D-ribose 1-phosphate + Guanine in the cytoplasm. purine-nucleoside phosphorylase (Deoxyguanosine) (EC 2.4.2.1, 2.4.2.4), encoded by SCO4917 or SCO4890.
- Deoxyinosine + Phosphate <=> 2-Deoxy-D-ribose 1-phosphate + Hypoxanthine in the cytoplasm. purine-nucleoside phosphorylase (Deoxyinosine) (EC 2.4.2.1, 2.4.2.4), encoded by SCO4917 or SCO4890.
- Phosphate + Thymidine <=> Thymine + 2-Deoxy-D-ribose 1-phosphate in the cytoplasm. thymidine phosphorylase (EC 2.4.2.2, 2.4.2.4), encoded by SCO4890.
- 5-Phospho-alpha-D-ribose 1-diphosphate + Hypoxanthine => Diphosphate + IMP in the cytoplasm. hypoxanthine phosphoribosyltransferase (Hypoxanthine) (EC 2.4.2.8), encoded by SCO3405.
- Inosine + Phosphate <=> alpha-D-Ribose 1-phosphate + Hypoxanthine in the cytoplasm. purine-nucleoside phosphorylase (Inosine) (EC 2.4.2.1, 2.4.2.15), encoded by SCO4917.
- Phosphate + Guanosine <=> alpha-D-Ribose 1-phosphate + Guanine in the cytoplasm. purine-nucleoside phosphorylase (Guanosine) (EC 2.4.2.1, 2.4.2.15), encoded by SCO4917.
- 5-Phospho-alpha-D-ribose 1-diphosphate + Guanine => Diphosphate + GMP in the cytoplasm. guanine phosphoribosyltransferase (EC 2.4.2.22, 2.4.2.7, 2.4.2.8), encoded by SCO1514 or SCO3405.
- Uridine + Phosphate <=> alpha-D-Ribose 1-phosphate + Uracil in the cytoplasm. Uridine phosphorylase (EC 2.4.2.2, 2.4.2.3), no gene assigned.
- 5-Phospho-alpha-D-ribose 1-diphosphate + Uracil => Diphosphate + UMP in the cytoplasm. uracil phosphoribosyltransferase (EC 2.4.2.9), encoded by SCO1488 or SCO4041.
- ATP + UMP <=> UDP + ADP in the cytoplasm. UMP kinase (EC 2.7.4.14, 2.7.4.22, 2.7.4.4), encoded by SCO5626.
- Nicotinamide adenine dinucleotide + Xanthine + H2O => Urate + H+ + Nicotinamide adenine dinucleotide - reduced in the cytoplasm. xanthine dehydrogenase (EC 1.17.1.4), encoded by (SCO4971 and SCO4972) or (SCO0690 and SCO0691) or (SCO1132 and SCO1133).
- Xanthine + 5-Phospho-alpha-D-ribose 1-diphosphate => Diphosphate + Xanthosine 5'-phosphate in the cytoplasm. Xanthine-guanine phosphoribosyltransferase (EC 2.4.2.22, 2.4.2.8), encoded by SCO3405.
- AMP + ATP <=> 2 ADP in the cytoplasm. adenylate kinase (EC 2.7.4.3), encoded by SCO4723.
- AMP + GTP => GDP + ADP in the cytoplasm. adentylate kinase (GTP, irreversible) (EC 2.7.4.10, 2.7.4.4), encoded by SCO4723.
- ATP => cAMP + Diphosphate in the cytoplasm. adenylate cyclase (EC 4.6.1.1), encoded by SCO4928.
- cAMP + H2O => H+ + AMP in the cytoplasm. 3',5'-cyclic-nucleotide phosphodiesterase (EC 3.1.4.17, 3.1.4.53), encoded by SCO6075.
- ATP + Adenosine => H+ + AMP + ADP in the cytoplasm. adenosine kinase (EC 2.7.1.20, 2.7.1.74), encoded by SCO2158.
- H2O + ADPribose => alpha-D-Ribose 5-phosphate + 2 H+ + AMP in the cytoplasm. ADPribose diphosphatase (EC 3.6.1.13), encoded by SCO1775.
- H+ + ATP + H2O => ITP + Ammonium in the cytoplasm. ATP amine hydrolysis (spontaneous) (EC 3.5.4.17, 3.5.4.18), spontaneous (no gene).
- ITP + AMP => IDP + ADP in the cytoplasm. adentylate kinase (ITP, irreversible), encoded by SCO4723.
- ITP + H2O => Phosphate + IDP + H+ in the cytoplasm. nucleoside-triphosphatase (ITP) (EC 3.6.1, 3.6.1.5), encoded by SCO6149.
- ITP + H2O => Diphosphate + H+ + IMP in the cytoplasm. Nucleoside triphosphate pyrophosphorylase (itp) (EC 3.6.1.-, 3.6.1.8, 3.6.1.9), encoded by SCO2902 or SCO3100.
- H+ + Cytosine + H2O => Ammonium + Uracil in the cytoplasm. Cytosine deaminase (EC 3.5.4.1), encoded by SCO4634.
- Cytidine + H+ + H2O => Uridine + Ammonium in the cytoplasm. cytidine deaminase (EC 3.5.4.5), encoded by SCO4889 or SCO5680.
- Uridine + GTP => GDP + H+ + UMP in the cytoplasm. ADDED (EC 2.7.1.48), encoded by SCO4909.
- ATP + CMP <=> CDP + ADP in the cytoplasm. cytidylate kinase (CMP) (EC 2.7.4.14, 2.7.4.25), encoded by SCO1760.
- CDP + ATP <=> CTP + ADP in the cytoplasm. nucleoside-diphosphate kinase (ATP:CDP) (EC 2.7.4.6), encoded by SCO2612.
- H2O + CTP => CDP + H+ + Phosphate in the cytoplasm. nucleoside-triphosphatase (CTP) (EC 3.6.1.15, 3.6.1.5), encoded by SCO6149.
- Reduced thioredoxin + CDP => Oxidized thioredoxin + dCDP + H2O in the cytoplasm. ribonucleoside-diphosphate reductase (CDP) (EC 1.17.4.1), encoded by ((SCO5225 and SCO5226) or SCO5805) and (SCO0885 or SCO3889 or SCO5419 or SCO5438).
- dCMP + ATP <=> dCDP + ADP in the cytoplasm. cytidylate kinase (dCMP) (EC 2.7.4.13, 2.7.4.14, 2.7.4.25), encoded by SCO1760.
- ATP + dCDP <=> dCTP + ADP in the cytoplasm. nucleoside-diphosphate kinase (ATP:dCDP) (EC 2.7.4.6), encoded by SCO2612.
- H+ + H2O + dCTP => Ammonium + dUTP in the cytoplasm. dCTP deaminase (EC 3.5.4.13), encoded by SCO3678.
- dUTP + H2O => Diphosphate + H+ + dUMP in the cytoplasm. dUTP diphosphatase (EC 3.6.1.-, 3.6.1.23, 3.6.1.9), encoded by SCO5868.
- ATP + dUDP <=> dUTP + ADP in the cytoplasm. nucleoside-diphosphate kinase (ATP:dUDP) (EC 2.7.4.6), encoded by SCO2612.
- H2O + dCTP => Diphosphate + dCMP + H+ in the cytoplasm. Nucleoside triphosphate pyrophosphorylase (dctp) (EC 3.6.1.12, 3.6.1.65, 3.6.1.9), encoded by SCO3100.
- H2O + CTP => Diphosphate + H+ + CMP in the cytoplasm. Nucleoside triphosphate pyrophosphorylase (ctp) (EC 3.6.1.65, 3.6.1.8, 3.6.1.9), encoded by SCO3100.
- H+ + H2O + Deoxyadenosine => Deoxyinosine + Ammonium in the cytoplasm. Deoxyadenosine deaminase (EC 3.5.4.4), encoded by SCO2546 or SCO4644 or SCO4901 or SCO5662 or SCO7268.
- H+ + H2O + Deoxycytidine => Deoxyuridine + Ammonium in the cytoplasm. deoxycytidine deaminase (EC 3.5.4.5), encoded by SCO4889 or SCO5680.
- Deoxyuridine + ATP => H+ + ADP + dUMP in the cytoplasm. deoxyuridine kinase (ATP:Deoxyuridine) (EC 2.7.1.145, 2.7.1.21), encoded by SCO5845.
- H+ + H2O + GTP => XTP + Ammonium in the cytoplasm. GTP amine hydrolysis (spontaneous), spontaneous (no gene).
- XTP + H2O => Diphosphate + H+ + Xanthosine 5'-phosphate in the cytoplasm. Nucleoside triphosphate pyrophosphorylase (xtp) (EC 3.6.1.-, 3.6.1.66), encoded by SCO2902 or SCO3100.
- GTP => Diphosphate + 3',5'-Cyclic GMP in the cytoplasm. guanylate cyclase (EC 4.6.1.1, 4.6.1.2), encoded by SCO4928.
- H2O + 3',5'-Cyclic GMP => H+ + GMP in the cytoplasm. 3',5'-cyclic-nucleotide phosphodiesterase (EC 3.1.4.17, 3.1.4.35), encoded by SCO6075.
- GDP + ATP <=> GTP + ADP in the cytoplasm. nucleoside-diphosphate kinase (ATP:GDP) (EC 2.7.4.6), encoded by SCO2612.
- ATP + UDP <=> ADP + UTP in the cytoplasm. nucleoside-diphosphate kinase (ATP:UDP) (EC 2.7.4.6), encoded by SCO2612.
- UTP + H2O => Diphosphate + H+ + UMP in the cytoplasm. Nucleoside triphosphate pyrophosphorylase (utp) (EC 3.6.1.8, 3.6.1.9), encoded by SCO3100.
- H+ + ATP + Nicotinate D-ribonucleotide => Diphosphate + Deamino-NAD+ in the cytoplasm. nicotinate-nucleotide adenylyltransferase (EC 2.7.7.1, 2.7.7.18), encoded by SCO2579.
- H2O + GTP => GDP + H+ + Phosphate in the cytoplasm. nucleoside-triphosphatase (GTP) (EC 3.6.1.15, 3.6.1.5, 3.6.5.1), encoded by SCO5586.
- H2O + GTP => Diphosphate + H+ + GMP in the cytoplasm. Nucleoside triphosphate pyrophosphorylase (gtp) (EC 3.6.1.-, 3.6.1.8, 3.6.1.9), encoded by SCO3100.
- ATP + H2O => Diphosphate + H+ + AMP in the cytoplasm. Nucleoside triphosphate pyrophosphorylase (atp) (EC 3.6.1.8, 3.6.1.9), encoded by SCO3100.
- H2O + GTP => Guanosine + Inorganic triphosphate in the cytoplasm. Nucleoside triphosphate tripolyhydrolase, encoded by SCO2470.
- Reduced thioredoxin + ADP => Oxidized thioredoxin + H2O + dADP in the cytoplasm. ribonucleoside-diphosphate reductase (ADP) (EC 1.17.4.1), encoded by ((SCO5225 and SCO5226) or SCO5805) and (SCO0885 or SCO3889 or SCO5419 or SCO5438).
- ATP + dAMP <=> ADP + dADP in the cytoplasm. deoxyadenylate kinase (EC 2.7.4.11, 2.7.4.13, 2.7.4.3), encoded by SCO4723.
- ATP + dADP <=> ADP + dATP in the cytoplasm. nucleoside-diphosphate kinase (ATP:dADP) (EC 2.7.4.6), encoded by SCO2612.
- H+ + H2O + dATP => dITP + Ammonium in the cytoplasm. dATP amine hydrolysis (spontaneous), spontaneous (no gene).
- dITP + H2O => Diphosphate + H+ + dIMP in the cytoplasm. Nucleoside triphosphate pyrophosphorylase (ditp) (EC 3.6.1.-, 3.6.1.66), encoded by SCO2902 or SCO3100.
- H2O + dATP => Diphosphate + H+ + dAMP in the cytoplasm. Nucleoside triphosphate pyrophosphorylase (datp) (EC 3.6.1.19, 3.6.1.9), encoded by SCO3100.
- Reduced thioredoxin + GDP => Oxidized thioredoxin + H2O + dGDP in the cytoplasm. ribonucleoside-diphosphate reductase (GDP) (EC 1.17.4.1), encoded by ((SCO5225 and SCO5226) or SCO5805) and (SCO0885 or SCO3889 or SCO5419 or SCO5438).
- ATP + dGMP <=> ADP + dGDP in the cytoplasm. deoxyguanylate kinase (dGMP:ATP) (EC 2.7.4.12, 2.7.4.13, 2.7.4.8), encoded by SCO1479.
- ATP + dGDP <=> dGTP + ADP in the cytoplasm. nucleoside-diphosphate kinase (ATP:dGDP) (EC 2.7.4.6), encoded by SCO2612.
- H2O + dGTP => Diphosphate + H+ + dGMP in the cytoplasm. Nucleoside triphosphate pyrophosphorylase (dgtp) (EC 3.6.1.-, 3.6.1.19, 3.6.1.9), encoded by SCO3100.
- H2O + dGTP => Deoxyguanosine + Inorganic triphosphate in the cytoplasm. Nucleoside triphosphate tripolyhydrolase (EC 3.1.5.1), encoded by SCO2470.
- Reduced thioredoxin + UDP => Oxidized thioredoxin + H2O + dUDP in the cytoplasm. ribonucleoside-diphosphate reductase (UDP) (EC 1.17.4.1), encoded by ((SCO5225 and SCO5226) or SCO5805) and (SCO0885 or SCO3889 or SCO5419 or SCO5438).
- Thymidine + ATP => dTMP + H+ + ADP in the cytoplasm. thymidine kinase (ATP:thymidine) (EC 2.7.1.145, 2.7.1.21), encoded by SCO5845.
- dTMP + ATP <=> dTDP + ADP in the cytoplasm. dTMP kinase (EC 2.7.4.12, 2.7.4.13, 2.7.4.9), encoded by SCO3542.
- ATP + dTDP <=> ADP + dTTP in the cytoplasm. nucleoside-diphosphate kinase (ATP:dTDP) (EC 2.7.4.6), encoded by SCO2612.
- H2O + dTTP => Diphosphate + dTMP + H+ in the cytoplasm. Nucleoside triphosphate pyrophosphorylase (dttp) (EC 3.6.1.19, 3.6.1.9), encoded by SCO3100.
- H2O + Xanthosine => Xanthine + D-Ribose in the cytoplasm. Xanthosine hydrolase (EC 3.2.2.1), encoded by SCO3779.

Genes: SCO2546, SCO4644, SCO4901, SCO5662, SCO7268, SCO4723, SCO4928, SCO2158, SCO1775, SCO1514, SCO4634, SCO4889, SCO5680, SCO1760, SCO3678, SCO1479, SCO3542, SCO5845, SCO4917, SCO4890, SCO5868, SCO3405, SCO4971, SCO4972, SCO0689, SCO0690, SCO0691, SCO1132, SCO1133, SCO1134, SCO3779, SCO2612, SCO2579, SCO6149, SCO5586, SCO3100, SCO2902, SCO2470, SCO6075, SCO5225, SCO5226, SCO5805, SCO0885, SCO3889, SCO5419, SCO5438, SCO5626, SCO1488, SCO4041, SCO4909